Metabolic pathways - Phyllobacterium pellucidum (part 4 of 4)
KEGG pathway pped01100
Organism: Phyllobacterium pellucidum (Prokaryotes > Bacteria > Alphaproteobacteria > Phyllobacterium)
Genes are placed on KEGG's reference pathway by orthology. The organism may not use every step.
Only part of this genome's gene assignments is listed here.

Further reactions:
* Deoxyguanosine <=> Guanine. Deoxyguanosine + Orthophosphate <=> Guanine + 2-Deoxy-D-ribose 1-phosphate (R01969, EC 2.4.2.1). Catalysed by purine-nucleoside phosphorylase: LLE51_003835.
* Tetrahydrofolate <=> 10-Formyltetrahydrofolate. 10-Formyltetrahydrofolate + H2O <=> Formate + Tetrahydrofolate (R00944, EC 3.5.1.10). Catalysed by formyltetrahydrofolate deformylase: purU (LLE51_000645).
* Tetrahydrofolate <=> 10-Formyltetrahydrofolate. L-Methionyl-tRNA + 10-Formyltetrahydrofolate <=> Tetrahydrofolate + N-Formylmethionyl-tRNA (R03940, EC 2.1.2.9). Catalysed by methionyl-tRNA formyltransferase: fmt (LLE51_004935).
* Tetrahydrofolate <=> 5,10-Methenyltetrahydrofolate. 5'-Phosphoribosylglycinamide + 5,10-Methenyltetrahydrofolate + H2O <=> 5'-Phosphoribosyl-N-formylglycinamide + Tetrahydrofolate (R04326, EC 2.1.2.2). Catalysed by phosphoribosylglycinamide formyltransferase 1: purN.
* Thiosulfate <=> Sulfite. Thiosulfate + Cyanide ion <=> Sulfite + Thiocyanate (R01931, EC 2.8.1.1). Catalysed by thiosulfate/3-mercaptopyruvate sulfurtransferase: sseA.
* Adenosine <=> Adenine. Adenosine + Orthophosphate <=> Adenine + alpha-D-Ribose 1-phosphate (R01561, EC 2.4.2.1). Catalysed by purine-nucleoside phosphorylase: LLE51_003835.
* ATP <=> AMP. ATP + H2O <=> AMP + Diphosphate (R00087, EC 3.6.1.9). Catalysed by nucleoside triphosphate diphosphatase: mazG.
* ATP <=> 3',5'-Cyclic AMP. ATP <=> 3',5'-Cyclic AMP + Diphosphate (R00089, EC 4.6.1.1). Catalysed by adenylate cyclase: LLE51_017930.
* 3',5'-Cyclic AMP <=> AMP. 3',5'-Cyclic AMP + H2O <=> AMP (R00191, EC 3.1.4.53). Catalysed by 3',5'-cyclic-AMP phosphodiesterase: LLE51_017060.
* dATP <=> dADP. dATP + Pyruvate <=> dADP + Phosphoenolpyruvate (R01138, EC 2.7.1.40). Catalysed by pyruvate kinase: pyk.
* dAMP <=> Deoxyadenosine. dAMP + H2O <=> Deoxyadenosine + Orthophosphate (R02088, EC 3.1.3.5). Catalysed by 5'/3'-nucleotidase: surE.
* Deoxyadenosine <=> Deoxyinosine. Deoxyadenosine + H2O <=> Deoxyinosine + Ammonia (R02556, EC 3.5.4.4). Catalysed by adenosine deaminase: LLE51_003850.
* Deoxyadenosine <=> Adenine. Deoxyadenosine + Orthophosphate <=> Adenine + 2-Deoxy-D-ribose 1-phosphate (R02557, EC 2.4.2.1). Catalysed by purine-nucleoside phosphorylase: LLE51_003835.
* Cob(I)yrinate a,c diamide <=> Adenosyl cobyrinate a,c diamide. Cob(I)yrinate a,c diamide + ATP <=> Adenosyl cobyrinate a,c diamide + Triphosphate (R05220, EC 2.5.1.17). Catalysed by cob(I)alamin adenosyltransferase: cobO.
* Hypoxanthine <=> Adenine. Adenine + H2O <=> Hypoxanthine + Ammonia (R01244, EC 3.5.4.2). Catalysed by adenine deaminase: ade (LLE51_012645).
* Hypoxanthine <=> Deoxyinosine. Deoxyinosine + Orthophosphate <=> Hypoxanthine + 2-Deoxy-D-ribose 1-phosphate (R02748, EC 2.4.2.1). Catalysed by purine-nucleoside phosphorylase: LLE51_003835.
* IMP <=> Hypoxanthine. IMP + Diphosphate <=> Hypoxanthine + 5-Phospho-alpha-D-ribose 1-diphosphate (R01132, EC 2.4.2.8). Catalysed by hypoxanthine phosphoribosyltransferase: hpt.
* Dimethylallyl diphosphate <=> tRNA containing 6-isopentenyladenosine. Dimethylallyl diphosphate + tRNA adenine <=> Diphosphate + tRNA containing 6-isopentenyladenosine (R01122, EC 2.5.1.75). Catalysed by tRNA dimethylallyltransferase: miaA (LLE51_014305).
* 3-Methyl-2-oxobutanoic acid <=> [Dihydrolipoyllysine-residue (2-methylpropanoyl)transferase] S-(2-methylpropanoyl)dihydrolipoyllysine. 3-Methyl-2-oxobutanoic acid + Enzyme N6-(lipoyl)lysine <=> [Dihydrolipoyllysine-residue (2-methylpropanoyl)transferase] S-(2-methylpropanoyl)dihydrolipoyllysine + CO2 (R01701, EC 1.2.4.4). Catalysed by 2-oxoisovalerate dehydrogenase E1 component subunit alpha: LLE51_010100.
* 2-Oxobutanoate <=> 2-(alpha-Hydroxypropyl)thiamine diphosphate. 2-Oxobutanoate + Thiamin diphosphate <=> 2-(alpha-Hydroxypropyl)thiamine diphosphate + CO2 (R10996, EC 1.2.4.4). Catalysed by 2-oxoisovalerate dehydrogenase E1 component subunit alpha: LLE51_010100.
* 2-(alpha-Hydroxypropyl)thiamine diphosphate <=> Enzyme N6-(S-propyldihydrolipoyl)lysine. 2-(alpha-Hydroxypropyl)thiamine diphosphate + Enzyme N6-(lipoyl)lysine <=> Enzyme N6-(S-propyldihydrolipoyl)lysine + Thiamin diphosphate (R10997, EC 1.2.4.4). Catalysed by 2-oxoisovalerate dehydrogenase E1 component subunit alpha: LLE51_010100.
* (S)-3-Methyl-2-oxopentanoic acid <=> [Dihydrolipoyllysine-residue (2-methylpropanoyl)transferase] S-(2-methylbutanoyl)dihydrolipoyllysine. (S)-3-Methyl-2-oxopentanoic acid + Enzyme N6-(lipoyl)lysine <=> [Dihydrolipoyllysine-residue (2-methylpropanoyl)transferase] S-(2-methylbutanoyl)dihydrolipoyllysine + CO2 (R04225, EC 1.2.4.4). Catalysed by 2-oxoisovalerate dehydrogenase E1 component subunit alpha: LLE51_010100.
* alpha-D-Glucose <=> D-Fructose (R00878, EC 5.3.1.5). Catalysed by xylose isomerase: xylA (LLE51_004090).
* CTP <=> CMP. CTP + H2O <=> CMP + Diphosphate (R00515, EC 3.6.1.9). Catalysed by nucleoside triphosphate diphosphatase: mazG.
* CMP <=> Cytidine. CMP + H2O <=> Cytidine + Orthophosphate (R00511, EC 3.1.3.5). Catalysed by 5'/3'-nucleotidase: surE.
* Cytidine <=> Uridine. Cytidine + H2O <=> Uridine + Ammonia (R01878, EC 3.5.4.5). Catalysed by cytidine deaminase: LLE51_003830.
* Uracil <=> Pseudouridine 5'-phosphate. Uracil + D-Ribose 5-phosphate <=> Pseudouridine 5'-phosphate + H2O (R01055, EC 4.2.1.70). Catalysed by pseudouridylate synthase: LLE51_013230.
* CDP <=> CMP. ATP + CMP <=> ADP + CDP (R00512, EC 2.7.4.25). Catalysed by CMP/dCMP kinase: cmk (LLE51_003060).
* dUDP <=> dUMP. ATP + dUMP <=> ADP + dUDP (R02098, EC 2.7.4.9). Catalysed by dTMP kinase: tmk.
* N-Acetyl-D-glucosamine <=> N-Acetyl-alpha-D-glucosamine 1-phosphate. N-Acetyl-D-glucosamine + ATP <=> N-Acetyl-alpha-D-glucosamine 1-phosphate + ADP (R08968, EC 2.7.1.162, 2.7.1.-). Catalysed by N-acetylmuramate 1-kinase: tsaE.
* Chitobiose <=> N-Acetyl-D-glucosamine. Chitobiose + H2O <=> 2 N-Acetyl-D-glucosamine (R00022, EC 3.2.1.52). Catalysed by beta-N-acetylhexosaminidase: nagZ (LLE51_012420).
* Uroporphyrinogen I <=> Coproporphyrinogen I. Uroporphyrinogen I <=> Coproporphyrinogen I + 4 CO2 (R04972, EC 4.1.1.37). Catalysed by uroporphyrinogen decarboxylase: hemE.
* Hydroxyproline <=> L-1-Pyrroline-3-hydroxy-5-carboxylate. Hydroxyproline + NAD+ <=> L-1-Pyrroline-3-hydroxy-5-carboxylate + NADH + H+ (R03291, EC 1.5.1.2). Catalysed by pyrroline-5-carboxylate reductase: proC.
* Hydroxyproline <=> L-1-Pyrroline-3-hydroxy-5-carboxylate. Hydroxyproline + NADP+ <=> L-1-Pyrroline-3-hydroxy-5-carboxylate + NADPH + H+ (R03293, EC 1.5.1.2). Catalysed by pyrroline-5-carboxylate reductase: proC.
* UMP <=> UTP. UTP + H2O <=> UMP + Diphosphate (R00662, EC 3.6.1.9). Catalysed by nucleoside triphosphate diphosphatase: mazG.
* UMP <=> Uridine. UMP + H2O <=> Uridine + Orthophosphate (R00963, EC 3.1.3.5). Catalysed by 5'/3'-nucleotidase: surE.
* UMP <=> Uracil. UMP + Diphosphate <=> Uracil + 5-Phospho-alpha-D-ribose 1-diphosphate (R00966, EC 2.4.2.9). Catalysed by uracil phosphoribosyltransferase: upp (LLE51_003845).
* 1-Phosphatidyl-D-myo-inositol <=> Inositol 1-phosphate. 1-Phosphatidyl-D-myo-inositol + H2O <=> Inositol 1-phosphate + 1,2-Diacyl-sn-glycerol (R03332, EC 3.1.4.3). Catalysed by phospholipase C: LLE51_007450, LLE51_007455, LLE51_012450.
* 2,4,6/3,5-Pentahydroxycyclohexanone <=> 3D-3,5/4-Trihydroxycyclohexane-1,2-dione. 2,4,6/3,5-Pentahydroxycyclohexanone <=> 3D-3,5/4-Trihydroxycyclohexane-1,2-dione + H2O (R02782, EC 4.2.1.44). Catalysed by inosose dehydratase: iolE (LLE51_016110).
* 2-Polyprenyl-6-methoxyphenol <=> 2-Polyprenyl-6-methoxy-1,4-benzoquinone. 2-Polyprenyl-6-methoxyphenol + Oxygen <=> 2-Polyprenyl-6-methoxy-1,4-benzoquinone + H2O (R08773, EC 1.14.13.-). Catalysed by 2-octaprenyl-6-methoxyphenol hydroxylase: LLE51_011320.
* UDP-N-acetylmuramoyl-L-alanyl-D-glutamyl-6-carboxy-L-lysyl-D-alanyl-D-alanine <=> Undecaprenyl-diphospho-N-acetylmuramoyl-L-alanyl-D-glutamyl-meso-2,6-diaminopimeloyl-D-alanyl-D-alanine. UDP-N-acetylmuramoyl-L-alanyl-D-glutamyl-6-carboxy-L-lysyl-D-alanyl-D-alanine + di-trans,poly-cis-Undecaprenyl phosphate <=> UMP + Undecaprenyl-diphospho-N-acetylmuramoyl-L-alanyl-D-glutamyl-meso-2,6-diaminopimeloyl-D-alanyl-D-alanine (R05630, EC 2.7.8.13). Catalysed by phospho-N-acetylmuramoyl-pentapeptide-transferase: mraY (LLE51_014605).
* Undecaprenyl-diphospho-N-acetylmuramoyl-L-alanyl-D-glutamyl-meso-2,6-diaminopimeloyl-D-alanyl-D-alanine <=> Undecaprenyl-diphospho-N-acetylmuramoyl-(N-acetylglucosamine)-L-alanyl-D-glutamyl-meso-2,6-diaminopimeloyl-D-alanyl-D-alanine. Undecaprenyl-diphospho-N-acetylmuramoyl-L-alanyl-D-glutamyl-meso-2,6-diaminopimeloyl-D-alanyl-D-alanine + UDP-N-acetyl-alpha-D-glucosamine <=> Undecaprenyl-diphospho-N-acetylmuramoyl-(N-acetylglucosamine)-L-alanyl-D-glutamyl-meso-2,6-diaminopimeloyl-D-alanyl-D-alanine + UDP (R05032, EC 2.4.1.227). Catalysed by UDP-N-acetylglucosamine--N-acetylmuramyl-(pentapeptide) pyrophosphoryl-undecaprenol N-acetylglucosamine transferase: murG (LLE51_014590).
* UDP-glucose <=> D-Glucose 1-phosphate. UDP-glucose + H2O <=> UMP + D-Glucose 1-phosphate (R00287, EC 3.6.1.9). Catalysed by nucleoside triphosphate diphosphatase: mazG.
* alpha,alpha'-Trehalose 6-phosphate <=> alpha,alpha-Trehalose. alpha,alpha'-Trehalose 6-phosphate + H2O <=> alpha,alpha-Trehalose + Orthophosphate (R02778, EC 3.1.3.12). Catalysed by trehalose 6-phosphate phosphatase: otsB (LLE51_010685).
* D-Glucuronolactone <=> D-Glucarate. D-Glucuronolactone + NAD+ + 2 H2O <=> D-Glucarate + NADH + H+ (R02957, EC 1.2.1.3). Catalysed by aldehyde dehydrogenase (NAD+): LLE51_006170.
* 2,5-Dioxopentanoate <=> 2-Oxoglutarate. 2,5-Dioxopentanoate + NAD+ + H2O <=> 2-Oxoglutarate + NADH + H+ (R11768, EC 1.2.1.-). Catalysed by alpha-ketoglutaric semialdehyde dehydrogenase: LLE51_016820.
* O-Succinyl-L-homoserine <=> L-Homocysteine. O-Succinyl-L-homoserine + Hydrogen sulfide <=> L-Homocysteine + Succinate (R01288, EC 2.5.1.-). Catalysed by O-succinylhomoserine sulfhydrylase: LLE51_005690.
* Indole-3-acetaldehyde <=> Indole-3-acetate. Indole-3-acetaldehyde + NAD+ + H2O <=> Indole-3-acetate + NADH + H+ (R02678, EC 1.2.1.3). Catalysed by aldehyde dehydrogenase (NAD+): LLE51_006170.
* (Indol-3-yl)acetamide <=> Indole-3-acetate. (Indol-3-yl)acetamide + H2O <=> Indole-3-acetate + Ammonia (R03096, EC 3.5.1.4). Catalysed by amidase: LLE51_016405, LLE51_017430.
* (Indol-3-yl)acetamide <=> 3-Indoleacetonitrile. (Indol-3-yl)acetamide <=> 3-Indoleacetonitrile + H2O (R04020, EC 4.2.1.84). Catalysed by nitrile hydratase subunit alpha: nthA (LLE51_014280); nitrile hydratase subunit beta: nthB (LLE51_014275).
* Nicotinate D-ribonucleotide <=> Nicotinate. Nicotinate D-ribonucleotide + Diphosphate + ADP + Orthophosphate <=> Nicotinate + 5-Phospho-alpha-D-ribose 1-diphosphate + ATP + H2O + H+ (R01724, EC 6.3.4.21). Catalysed by nicotinate phosphoribosyltransferase: pncB (LLE51_003360).
* Nicotinate <=> Nicotinamide. Nicotinamide + H2O <=> Nicotinate + Ammonia (R01268, EC 3.5.1.19). Catalysed by nicotinamidase/pyrazinamidase: pncA (LLE51_014855).
* Nicotinate D-ribonucleotide <=> Deamino-NAD+. Deamino-NAD+ + H2O <=> AMP + Nicotinate D-ribonucleotide (R03004, EC 3.6.1.22, 3.6.1.9). Catalysed by NAD+ diphosphatase: nudC (LLE51_005425); nucleoside triphosphate diphosphatase: mazG.
* Nicotinate D-ribonucleotide <=> Nicotinate D-ribonucleoside. Nicotinate D-ribonucleotide + H2O <=> Nicotinate D-ribonucleoside + Orthophosphate (R03346, EC 3.1.3.5). Catalysed by 5'/3'-nucleotidase: surE.
* Nicotinate D-ribonucleoside <=> Nicotinate. Nicotinate D-ribonucleoside + Orthophosphate <=> Nicotinate + alpha-D-Ribose 1-phosphate + H+ (R02295, EC 2.4.2.1). Catalysed by purine-nucleoside phosphorylase: LLE51_003835.
* dGDP <=> dGTP. dGTP + Pyruvate <=> dGDP + Phosphoenolpyruvate (R01858, EC 2.7.1.40). Catalysed by pyruvate kinase: pyk.
* dGDP <=> dGMP. ATP + dGMP <=> ADP + dGDP (R02090, EC 2.7.4.8). Catalysed by guanylate kinase: gmk.
* dCDP <=> dCMP. ATP + dCMP <=> ADP + dCDP (R01665, EC 2.7.4.25). Catalysed by CMP/dCMP kinase: cmk.
* Links Enzyme N6-(lipoyl)lysine + 4-Methyl-2-oxopentanoate and [Dihydrolipoyllysine-residue (2-methylpropanoyl)transferase] S-(3-methylbutanoyl)dihydrolipoyllysine. 4-Methyl-2-oxopentanoate + Enzyme N6-(lipoyl)lysine <=> [Dihydrolipoyllysine-residue (2-methylpropanoyl)transferase] S-(3-methylbutanoyl)dihydrolipoyllysine + CO2 (R01702, EC 1.2.4.4). Catalysed by 2-oxoisovalerate dehydrogenase E1 component subunit alpha: LLE51_010100.
* L-Alanine <=> Pyruvate. L-Alanine + NAD+ + H2O <=> Pyruvate + Ammonia + NADH + H+ (R00396, EC 1.4.1.1). Catalysed by alanine dehydrogenase: ald (LLE51_012575).
* L-Alanine <=> D-Alanine (R00401, EC 5.1.1.1). Catalysed by alanine racemase: alr (LLE51_008725).
* 2,3-Dihydroxytoluene <=> 2-Hydroxy-6-keto-2,4-heptadienoate. 2,3-Dihydroxytoluene + Oxygen <=> 2-Hydroxy-6-keto-2,4-heptadienoate (R04089, EC 1.13.11.2). Catalysed by catechol 2,3-dioxygenase: LLE51_013070.
* Formate <=> CO2. Formate + NAD+ <=> H+ + CO2 + NADH (R00519, EC 1.17.1.9). Catalysed by formate dehydrogenase major subunit: fdhF (LLE51_006700).
* 4-Guanidinobutanamide <=> 4-Guanidinobutanoate. 4-Guanidinobutanamide + H2O <=> 4-Guanidinobutanoate + Ammonia (R03180, EC 3.5.1.4). Catalysed by amidase: LLE51_016405, LLE51_017430.
* Indole <=> L-Tryptophan. L-Serine + Indole <=> L-Tryptophan + H2O (R00674, EC 4.2.1.20). Catalysed by tryptophan synthase alpha chain: trpA.
* Pyridoxal phosphate <=> Pyridoxamine phosphate. Pyridoxamine phosphate + H2O + Oxygen <=> Pyridoxal phosphate + Ammonia + Hydrogen peroxide (R00277, EC 1.4.3.5). Catalysed by pyridoxamine 5'-phosphate oxidase: pdxH.
* Pyridoxamine phosphate <=> Pyridoxamine. ATP + Pyridoxamine <=> ADP + Pyridoxamine phosphate (R02493, EC 2.7.1.35). Catalysed by pyridoxine kinase: pdxY.
* D-Gluconic acid <=> 6-Phospho-D-gluconate. ATP + D-Gluconic acid <=> ADP + 6-Phospho-D-gluconate (R01737, EC 2.7.1.12). Catalysed by gluconokinase: LLE51_000005.
* O-Phospho-L-serine <=> L-Cysteine. O-Phospho-L-serine + Hydrogen sulfide <=> L-Cysteine + Orthophosphate (R07274, EC 2.5.1.47). Catalysed by cysteine synthase: cysK.
* Thymine <=> Thymidine. Thymidine + Orthophosphate <=> Thymine + 2-Deoxy-D-ribose 1-phosphate (R01570, EC 2.4.2.4). Catalysed by thymidine phosphorylase: deoA (LLE51_003840).
* dTTP <=> dTMP. dTTP + H2O <=> dTMP + Diphosphate (R11323, EC 3.6.1.9). Catalysed by nucleoside triphosphate diphosphatase: mazG.
* Thymidine <=> dTMP. dTMP + H2O <=> Thymidine + Orthophosphate (R01569, EC 3.1.3.5). Catalysed by 5'/3'-nucleotidase: surE.
* Biotin <=> Biotinyl-5'-AMP. ATP + Biotin <=> Diphosphate + Biotinyl-5'-AMP (R01074, EC 6.3.4.15). Catalysed by BirA family transcriptional regulator, biotin operon repressor / biotin---[acetyl-CoA-carboxylase] ligase: LLE51_009765.
* Biotinyl-5'-AMP <=> Holo-[carboxylase]. Biotinyl-5'-AMP + Apo-[carboxylase] <=> AMP + Holo-[carboxylase] (R05145, EC 6.3.4.15). Catalysed by BirA family transcriptional regulator, biotin operon repressor / biotin---[acetyl-CoA-carboxylase] ligase: LLE51_009765.
* Urea <=> HCO3-. Urea + 2 H2O <=> HCO3- + 2 Ammonia (R13420, EC 3.5.1.5). Catalysed by urease subunit alpha: ureC (LLE51_006105).
* Tetrahydrobiopterin <=> 4a-Hydroxytetrahydrobiopterin. L-Phenylalanine + Tetrahydrobiopterin + Oxygen <=> L-Tyrosine + 4a-Hydroxytetrahydrobiopterin (R07211, EC 1.14.16.1). Catalysed by phenylalanine-4-hydroxylase: phhA.
* Reduced FMN <=> Dimethylbenzimidazole. Reduced FMN + Oxygen <=> Dimethylbenzimidazole + D-Erythrose 4-phosphate + H2O (R09083, EC 1.13.11.79). Catalysed by 5,6-dimethylbenzimidazole synthase: bluB (LLE51_014725).
* S-Formylglutathione <=> Formate. S-Formylglutathione + H2O <=> Formate + Glutathione (R00527, EC 3.1.2.12). Catalysed by S-formylglutathione hydrolase: fghA (LLE51_004340).
* N-Methyl-L-glutamate <=> Formaldehyde. N-Methyl-L-glutamate + Acceptor + H2O <=> L-Glutamate + Formaldehyde + Reduced acceptor (R00609, EC 1.5.99.5). Catalysed by methylglutamate dehydrogenase subunit C: LLE51_014100.
* Propanoate <=> Propanoyl-CoA. ATP + Propanoate + CoA <=> AMP + Diphosphate + Propanoyl-CoA (R00925, EC 6.2.1.1). Catalysed by acetyl-CoA synthetase: acs.
* Propanoate <=> Propanoyl-CoA. Acetyl-CoA + Propanoate <=> Acetate + Propanoyl-CoA (R00928, EC 2.8.3.1). Catalysed by propionate CoA-transferase: LLE51_003565.
* 4-Aminobutyraldehyde <=> 4-Aminobutanoate. 4-Aminobutyraldehyde + NADP+ + H2O <=> 4-Aminobutanoate + NADPH + H+ (R01986, EC 1.2.1.3). Catalysed by aldehyde dehydrogenase (NAD+): LLE51_006170.
* 4-Aminobutyraldehyde <=> 4-Aminobutanoate. 4-Aminobutyraldehyde + NAD+ + H2O <=> 4-Aminobutanoate + NADH + H+ (R02549, EC 1.2.1.3). Catalysed by aldehyde dehydrogenase (NAD+): LLE51_006170.
* L-Glutamate 5-semialdehyde <=> L-Glutamate. L-Glutamate 5-semialdehyde + NAD+ + H2O <=> L-Glutamate + NADH + H+ (R00245, EC 1.2.1.88). Catalysed by RHH-type transcriptional regulator, proline utilization regulon repressor / proline dehydrogenase / delta 1-pyrroline-5-carboxylate dehydrogenase: putA.
* 3'-Phosphoadenylyl sulfate <=> Adenylyl sulfate. 3'-Phosphoadenylyl sulfate + H2O <=> Adenylyl sulfate + Orthophosphate (R00508, EC 3.1.3.7). Catalysed by 3'(2'), 5'-bisphosphate nucleotidase: cysQ (LLE51_007565).
* Galactitol <=> Galactitol 1-phosphate. Galactitol + Protein N(pi)-phospho-L-histidine <=> Galactitol 1-phosphate + Protein histidine (R05570, EC 2.7.1.200). Catalysed by galactitol PTS system EIIB component: LLE51_008525.
* sn-Glycerol 3-phosphate <=> Glycerol. ATP + Glycerol <=> ADP + sn-Glycerol 3-phosphate (R00847, EC 2.7.1.30). Catalysed by glycerol kinase: glpK (LLE51_004080).
* sn-Glycerol 3-phosphate <=> Glycerone phosphate. sn-Glycerol 3-phosphate + FAD <=> Glycerone phosphate + FADH2 (R00848, EC 1.1.5.3). Catalysed by glycerol-3-phosphate dehydrogenase: glpD (LLE51_003515).
* N-Acetyl-D-glucosamine 6-phosphate <=> D-Glucosamine 6-phosphate. N-Acetyl-D-glucosamine 6-phosphate + H2O <=> D-Glucosamine 6-phosphate + Acetate (R02059, EC 3.5.1.25). Catalysed by N-acetylglucosamine-6-phosphate deacetylase: nagA (LLE51_014850).
* CDP-diacylglycerol <=> Phosphatidylglycerophosphate. CDP-diacylglycerol + sn-Glycerol 3-phosphate <=> CMP + Phosphatidylglycerophosphate (R01801, EC 2.7.8.5). Catalysed by CDP-diacylglycerol---glycerol-3-phosphate 3-phosphatidyltransferase: pgsA (LLE51_008900).
* CDP-diacylglycerol + Phosphatidylglycerol <=> Cardiolipin. Phosphatidylglycerol + CDP-diacylglycerol <=> Cardiolipin + CMP (R02030, EC 2.7.8.41). Catalysed by cardiolipin synthase (CMP-forming): LLE51_008965.
* Cardiolipin <=> Phosphatidylglycerol. 2 Phosphatidylglycerol <=> Cardiolipin + Glycerol (R07390, EC 2.7.8.-). Catalysed by cardiolipin synthase A/B: LLE51_004830.
* D-Glucose 6-phosphate <=> D-Fructose 6-phosphate (R00771, EC 5.3.1.9). Catalysed by glucose-6-phosphate isomerase: pgi.
* Glutathione <=> Cys-Gly. Glutathione + H2O <=> Cys-Gly + L-Glutamate (R00494, EC 3.4.19.13). Catalysed by gamma-glutamyltranspeptidase / glutathione hydrolase: ggt (LLE51_017665).
* Cys-Gly <=> Glycine + L-Cysteine. Cys-Gly + H2O <=> L-Cysteine + Glycine (R00899, EC 3.4.11.2). Catalysed by aminopeptidase N: pepN (LLE51_008060).
* Glutathione <=> (5-L-Glutamyl)-L-amino acid. Glutathione + L-Amino acid <=> Cys-Gly + (5-L-Glutamyl)-L-amino acid (R01262, EC 2.3.2.2). Catalysed by gamma-glutamyltranspeptidase / glutathione hydrolase: ggt.
* R-S-Glutathione <=> R-S-Cysteinylglycine. R-S-Glutathione + H2O <=> R-S-Cysteinylglycine + L-Glutamate (R03916, EC 2.3.2.2). Catalysed by gamma-glutamyltranspeptidase / glutathione hydrolase: ggt.
* R-S-Cysteinylglycine <=> S-Substituted L-cysteine. R-S-Cysteinylglycine + H2O <=> S-Substituted L-cysteine + Glycine (R04951, EC 3.4.11.2). Catalysed by aminopeptidase N: pepN.
* Glutathione disulfide <=> Glutathione. 2 Glutathione + NADP+ <=> Glutathione disulfide + NADPH + H+ (R00115, EC 1.8.1.7). Catalysed by glutathione reductase (NADPH): gor (LLE51_013475).
* Peptide <=> L-Proline. Peptide + H2O <=> L-Proline + Peptide (R00135, EC 3.4.11.5). Catalysed by proline iminopeptidase: pip (LLE51_005815).
* ITP <=> IMP. ITP + H2O <=> IMP + Diphosphate (R00720, EC 3.6.1.66). Catalysed by XTP/dITP diphosphohydrolase: rdgB; nucleoside triphosphate diphosphatase: mazG.
* ITP <=> IDP. ATP + IDP <=> ADP + ITP (R00722, EC 2.7.4.6). Catalysed by nucleoside-diphosphate kinase: ndk.
* Acyl-[acyl-carrier protein] <=> trans-2,3-Dehydroacyl-[acyl-carrier protein]. Acyl-[acyl-carrier protein] + NADP+ <=> trans-2,3-Dehydroacyl-[acyl-carrier protein] + NADPH + H+ (R01404, EC 1.3.1.10). Catalysed by enoyl-[acyl-carrier protein] reductase I: fabI.
* D-Xylose <=> D-Xylulose (R01432, EC 5.3.1.5). Catalysed by xylose isomerase: xylA.
* Cob(I)alamin <=> Cobamide coenzyme. ATP + Cob(I)alamin <=> Triphosphate + Cobamide coenzyme (R01492, EC 2.5.1.17). Catalysed by cob(I)alamin adenosyltransferase: cobO.
* Deoxycytidine <=> dCMP. dCMP + H2O <=> Deoxycytidine + Orthophosphate (R01664, EC 3.1.3.5). Catalysed by 5'/3'-nucleotidase: surE.
* Pyridoxal <=> Pyridoxamine. Pyridoxamine + H2O + Oxygen <=> Pyridoxal + Ammonia + Hydrogen peroxide (R01710, EC 1.4.3.5). Catalysed by pyridoxamine 5'-phosphate oxidase: pdxH.
* Pyridoxal <=> Pyridoxine. Pyridoxine + Oxygen <=> Pyridoxal + Hydrogen peroxide (R01711, EC 1.4.3.5). Catalysed by pyridoxamine 5'-phosphate oxidase: pdxH.
* O-Acetyl-L-homoserine <=> L-Homoserine. Acetyl-CoA + L-Homoserine <=> CoA + O-Acetyl-L-homoserine (R01776, EC 2.3.1.31). Catalysed by homoserine O-succinyltransferase/O-acetyltransferase: metA.
* Imidazole-4-acetaldehyde <=> Imidazole-4-acetate. Imidazole-4-acetaldehyde + NAD+ + H2O <=> Imidazole-4-acetate + NADH + H+ (R04065, EC 1.2.1.3). Catalysed by aldehyde dehydrogenase (NAD+): LLE51_006170.
* Nicotinamide-beta-riboside <=> Nicotinamide. Nicotinamide-beta-riboside + Orthophosphate <=> Nicotinamide + alpha-D-Ribose 1-phosphate (R02294, EC 2.4.2.1). Catalysed by purine-nucleoside phosphorylase: LLE51_003835.
* Nicotinamide-beta-riboside <=> Nicotinamide D-ribonucleotide. Nicotinamide D-ribonucleotide + H2O <=> Nicotinamide-beta-riboside + Orthophosphate (R02323, EC 3.1.3.5). Catalysed by 5'/3'-nucleotidase: surE.
* Nicotinamide D-ribonucleotide <=> NAD+. NAD+ + H2O <=> AMP + Nicotinamide D-ribonucleotide (R00103, EC 3.6.1.22, 3.6.1.9). Catalysed by NAD+ diphosphatase: nudC; nucleoside triphosphate diphosphatase: mazG.
* Deoxycytidine <=> Deoxyuridine. Deoxycytidine + H2O <=> Deoxyuridine + Ammonia (R02485, EC 3.5.4.5). Catalysed by cytidine deaminase: LLE51_003830.
* Deoxyuridine <=> dUMP. dUMP + H2O <=> Deoxyuridine + Orthophosphate (R02102, EC 3.1.3.5). Catalysed by 5'/3'-nucleotidase: surE.
* Deoxyuridine <=> Uracil. Deoxyuridine + Orthophosphate <=> Uracil + 2-Deoxy-D-ribose 1-phosphate (R02484, EC 2.4.2.4, 2.4.2.1). Catalysed by thymidine phosphorylase: deoA; purine-nucleoside phosphorylase: LLE51_003835.
* beta-D-Fructose 6-phosphate <=> alpha-D-Glucose 6-phosphate. alpha-D-Glucose 6-phosphate <=> beta-D-Fructose 6-phosphate (R02740, EC 5.3.1.9). Catalysed by glucose-6-phosphate isomerase: pgi.
* 2-Deoxy-D-ribose 5-phosphate <=> Deoxyribose. 2-Deoxy-D-ribose 5-phosphate + ADP <=> Deoxyribose + ATP (R02750, EC 2.7.1.229). Catalysed by deoxyribokinase: rbsK (LLE51_007545).
* 3-Oxoacyl-[acyl-carrier protein] <=> (3R)-3-Hydroxyacyl-[acyl-carrier protein]. (3R)-3-Hydroxyacyl-[acyl-carrier protein] + NADP+ <=> 3-Oxoacyl-[acyl-carrier protein] + NADPH + H+ (R02767, EC 1.1.1.100). Catalysed by 3-oxoacyl-[acyl-carrier protein] reductase: LLE51_003170, LLE51_003205, fabG.
* (3R)-3-Hydroxyacyl-[acyl-carrier protein] <=> trans-2,3-Dehydroacyl-[acyl-carrier protein]. (3R)-3-Hydroxyacyl-[acyl-carrier protein] <=> trans-2,3-Dehydroacyl-[acyl-carrier protein] + H2O (R10208, EC 4.2.1.59). Catalysed by 3-hydroxyacyl-[acyl-carrier protein] dehydratase / trans-2-decenoyl-[acyl-carrier protein] isomerase: fabA.
* UDP-N-acetylmuramoyl-L-alanine <=> UDP-N-acetylmuramoyl-L-alanyl-D-glutamate. ATP + UDP-N-acetylmuramoyl-L-alanine + D-Glutamate <=> ADP + Orthophosphate + UDP-N-acetylmuramoyl-L-alanyl-D-glutamate (R02783, EC 6.3.2.9). Catalysed by UDP-N-acetylmuramoylalanine--D-glutamate ligase: murD (LLE51_014600).
* UDPMurNAc(oyl-L-Ala-D-gamma-Glu-L-Lys-D-Ala-D-Ala) <=> MurAc(oyl-L-Ala-D-gamma-Glu-L-Lys-D-Ala-D-Ala)-diphospho-undecaprenol. UDPMurNAc(oyl-L-Ala-D-gamma-Glu-L-Lys-D-Ala-D-Ala) + di-trans,poly-cis-Undecaprenyl phosphate <=> UMP + MurAc(oyl-L-Ala-D-gamma-Glu-L-Lys-D-Ala-D-Ala)-diphospho-undecaprenol (R05629, EC 2.7.8.13). Catalysed by phospho-N-acetylmuramoyl-pentapeptide-transferase: mraY.
* MurAc(oyl-L-Ala-D-gamma-Glu-L-Lys-D-Ala-D-Ala)-diphospho-undecaprenol <=> Undecaprenyl-diphospho-N-acetylmuramoyl-(N-acetylglucosamine)-L-alanyl-gamma-D-glutamyl-L-lysyl-D-alanyl-D-alanine. MurAc(oyl-L-Ala-D-gamma-Glu-L-Lys-D-Ala-D-Ala)-diphospho-undecaprenol + UDP-N-acetyl-alpha-D-glucosamine <=> Undecaprenyl-diphospho-N-acetylmuramoyl-(N-acetylglucosamine)-L-alanyl-gamma-D-glutamyl-L-lysyl-D-alanyl-D-alanine + UDP (R05662, EC 2.4.1.227). Catalysed by UDP-N-acetylglucosamine--N-acetylmuramyl-(pentapeptide) pyrophosphoryl-undecaprenol N-acetylglucosamine transferase: murG.
* XTP <=> Xanthosine 5'-phosphate. XTP + H2O <=> Xanthosine 5'-phosphate + Diphosphate (R02720, EC 3.6.1.66). Catalysed by XTP/dITP diphosphohydrolase: rdgB.
* Pantetheine <=> Pantetheine 4'-phosphate. ATP + Pantetheine <=> ADP + Pantetheine 4'-phosphate (R02971, EC 2.7.1.33). Catalysed by type I pantothenate kinase: coaA.
* 4-Trimethylammoniobutanal <=> 4-Trimethylammoniobutanoate. 4-Trimethylammoniobutanal + NAD+ + H2O <=> 4-Trimethylammoniobutanoate + NADH + H+ (R03283, EC 1.2.1.3). Catalysed by aldehyde dehydrogenase (NAD+): LLE51_006170.
* 3'-AMP <=> Adenosine. 3'-AMP + H2O <=> Adenosine + Orthophosphate (R01562, EC 3.1.3.6). Catalysed by 5'/3'-nucleotidase: surE.
* 3'-UMP <=> Uridine. 3'-UMP + H2O <=> Uridine + Orthophosphate (R01877, EC 3.1.3.6). Catalysed by 5'/3'-nucleotidase: surE.
* Carbamate <=> Carbamoyl phosphate. ATP + Carbamate <=> ADP + Carbamoyl phosphate (R01395, EC 6.3.5.5). Catalysed by carbamoyl-phosphate synthase large subunit: carB; carbamoyl-phosphate synthase small subunit: carA.
* Glutaminyl-tRNA <=> L-Glutamyl-tRNA(Gln). Glutaminyl-tRNA + L-Glutamate + Orthophosphate + ADP <=> L-Glutamyl-tRNA(Gln) + L-Glutamine + ATP + H2O (R03905, EC 6.3.5.7). Catalysed by aspartyl-tRNA(Asn)/glutamyl-tRNA(Gln) amidotransferase subunit A: gatA (LLE51_009940); aspartyl-tRNA(Asn)/glutamyl-tRNA(Gln) amidotransferase subunit B: gatB (LLE51_012155); aspartyl-tRNA(Asn)/glutamyl-tRNA(Gln) amidotransferase subunit C: gatC (LLE51_009930).
* 3'-CMP <=> Cytidine. 3'-CMP + H2O <=> Cytidine + Orthophosphate (R02370, EC 3.1.3.6). Catalysed by 5'/3'-nucleotidase: surE.
* 2-Methylbut-2-enoyl-CoA <=> (S)-2-Methylbutanoyl-CoA. (S)-2-Methylbutanoyl-CoA + Acceptor <=> 2-Methylbut-2-enoyl-CoA + Reduced acceptor (R03172, EC 1.3.8.7). Catalysed by acyl-CoA dehydrogenase: LLE51_010240.
* O-1-Alk-1-enyl-2-acyl-sn-glycero-3-phosphoethanolamine <=> 1-Alkenyl-2-acylglycerol. O-1-Alk-1-enyl-2-acyl-sn-glycero-3-phosphoethanolamine + H2O <=> 1-Alkenyl-2-acylglycerol + Ethanolamine phosphate (R07381, EC 3.1.4.3). Catalysed by phospholipase C: LLE51_007450, LLE51_007455, LLE51_012450.
* 5-Hydroxyindoleacetaldehyde <=> 5-Hydroxyindoleacetate. 5-Hydroxyindoleacetaldehyde + NAD+ + H2O <=> 5-Hydroxyindoleacetate + H+ + NADH (R04903, EC 1.2.1.3). Catalysed by aldehyde dehydrogenase (NAD+): LLE51_006170.
* Guanosine 3'-phosphate <=> Guanosine. Guanosine 3'-phosphate + H2O <=> Guanosine + Orthophosphate (R02148, EC 3.1.3.6). Catalysed by 5'/3'-nucleotidase: surE.
* trans-3-Chloroacrylic acid <=> trans-3-Chloroallyl aldehyde. trans-3-Chloroallyl aldehyde + H2O <=> trans-3-Chloroacrylic acid + 2 H+ (R05237, EC 1.2.1.3). Catalysed by aldehyde dehydrogenase (NAD+): LLE51_006170.
* cis-3-Chloroacrylic acid <=> cis-3-Chloroallyl aldehyde. cis-3-Chloroallyl aldehyde + H2O <=> cis-3-Chloroacrylic acid + 2 H+ (R05238, EC 1.2.1.3). Catalysed by aldehyde dehydrogenase (NAD+): LLE51_006170.
* Chloroacetic acid <=> Chloroacetaldehyde. Chloroacetaldehyde + NAD+ + H2O <=> Chloroacetic acid + NADH + H+ (R05286, EC 1.2.1.3). Catalysed by aldehyde dehydrogenase (NAD+): LLE51_006170.
* 4-Chlorocatechol <=> 5-Chloro-2-hydroxymuconic semialdehyde. 4-Chlorocatechol + Oxygen <=> 5-Chloro-2-hydroxymuconic semialdehyde (R05406, EC 1.13.11.2). Catalysed by catechol 2,3-dioxygenase: LLE51_013070.
* Cobalt-precorrin 3 <=> Cobalt-precorrin 4. Cobalt-precorrin 3 + S-Adenosyl-L-methionine <=> Cobalt-precorrin 4 + S-Adenosyl-L-homocysteine (R05809, EC 2.1.1.131). Catalysed by cobalt-precorrin 5A hydrolase / cobalt-factor III methyltransferase / precorrin-3B C17-methyltransferase: cobJ.
* gamma-L-Glutamyl-L-2-aminobutyrate <=> Ophthalmate. ATP + gamma-L-Glutamyl-L-2-aminobutyrate + Glycine <=> ADP + Orthophosphate + Ophthalmate (R10994, EC 6.3.2.3). Catalysed by glutathione synthase: gshB.
* Acyl-[acyl-carrier protein] <=> Acyl phosphate. Acyl-[acyl-carrier protein] + Orthophosphate <=> Acyl phosphate + Acyl-carrier protein (R12240, EC 2.3.1.274). Catalysed by phosphate acyltransferase: plsX (LLE51_009270).
* Acyl-[acyl-carrier protein] + Malonyl-[acyl-carrier protein] <=> 3-Oxoacyl-[acyl-carrier protein] + CO2 + Acyl-carrier protein (R02768, EC 2.3.1.179, 2.3.1.41). Catalysed by 3-oxoacyl-[acyl-carrier-protein] synthase I: fabB; 3-oxoacyl-[acyl-carrier-protein] synthase II: LLE51_013755.

Other genes on the map:
* petA (LLE51_015680): ubiquinol-cytochrome c reductase iron-sulfur subunit [K00411; EC 7.1.1.8]
* LLE51_007055: F0F1 ATP synthase subunit A [K02108]
* atpA (LLE51_001765): F-type H+/Na+-transporting ATPase subunit alpha [K02111; EC 7.1.2.2, 7.2.2.1]
* atpD (LLE51_001755): F-type H+/Na+-transporting ATPase subunit beta [K02112; EC 7.1.2.2, 7.2.2.1]
* LLE51_001760: F0F1 ATP synthase subunit gamma [K02115]
* LLE51_007305: cytochrome c oxidase assembly protein [K02258]
* ctaD (LLE51_007290): cytochrome c oxidase subunit I [K02274; EC 7.1.1.9]
* coxB (LLE51_007285): cytochrome c oxidase subunit II [K02275; EC 7.1.1.9]
* LLE51_007400: O-antigen ligase family protein [K02847; EC 2.4.99.26]
* mtgA (LLE51_001405): peptidoglycan glycosyltransferase [K03814; EC 2.4.99.28]
* pbpC (LLE51_006730): penicillin-binding protein 1C [K05367; EC 2.4.99.28]

Modules complete in this genome:
* Valine/isoleucine biosynthesis, pyruvate => valine / 2-oxobutanoate => isoleucine (M00019)
* Cysteine biosynthesis, serine => cysteine (M00021)
* Shikimate pathway, phosphoenolpyruvate + erythrose-4P => chorismate (M00022)
* Tryptophan biosynthesis, chorismate => tryptophan (M00023)
* Histidine biosynthesis, PRPP => histidine (M00026)
* Ornithine biosynthesis, glutamate => ornithine (M00028)
* Pyrimidine degradation, uracil => beta-alanine, thymine => 3-aminoisobutanoate (M00046)
* De novo purine biosynthesis, PRPP + glutamine => IMP (M00048)
* Adenine ribonucleotide biosynthesis, IMP => ADP,ATP (M00049)
* Polyamine biosynthesis, arginine => ornithine => putrescine (M00134)
* NADH:quinone oxidoreductase, prokaryotes (M00144)
* Succinate dehydrogenase, prokaryotes (M00149)
* Citrate cycle, first carbon oxidation, oxaloacetate => 2-oxoglutarate (M00010)
* Citrate cycle, second carbon oxidation, 2-oxoglutarate => oxaloacetate (M00011)
* Glyoxylate cycle (M00012)
* Glycolysis, core module involving three-carbon compounds (M00002)
* Gluconeogenesis, oxaloacetate => fructose-6P (M00003)
* Pentose phosphate pathway, oxidative phase, glucose-6P => ribulose-5P (M00006)
* Glycolysis (Embden-Meyerhof pathway), glucose => pyruvate (M00001)
* Pentose phosphate pathway, non-oxidative phase, fructose-6P => ribose-5P (M00007)
* Entner-Doudoroff pathway, glucose-6P => glyceraldehyde-3P + pyruvate (M00008)
* Proline biosynthesis, glutamate => proline (M00015)
* Lysine biosynthesis, succinyl-DAP pathway, aspartate => lysine (M00016)
* Coenzyme A biosynthesis, pantothenate => CoA (M00120)
* Cytochrome bc1 complex respiratory unit (M00151)
* Cytochrome c oxidase, prokaryotes (M00155)
* UDP-Glc biosynthesis, Glc => UDP-Glc (M00549)
* Betaine biosynthesis, choline => betaine (M00555)
* Isoleucine biosynthesis, threonine => 2-oxobutanoate => isoleucine (M00570)
* F-type ATPase, prokaryotes and chloroplasts (M00157)
* Leucine biosynthesis, 2-oxoisovalerate => 2-oxoisocaproate (M00432)
* Fatty acid biosynthesis, elongation (M00083)
* CAM (Crassulacean acid metabolism), light (M00169)
* dTDP-L-Rha biosynthesis, Glc-1P => dTDP-L-Rha (M00793)
* Lipoic acid biosynthesis, plants and bacteria, octanoyl-ACP => dihydrolipoyl-E2/H (M00881)
* Betaine degradation, bacteria, betaine => pyruvate (M00975)
* Proline degradation, proline => glutamate (M00970)
* UDP-GlcNAc biosynthesis, prokaryotes, Fru-6P => UDP-GlcNAc (M00909)
* Ectoine degradation, ectoine => aspartate (M00919)
* UDP-MurNAc biosynthesis, Fru-6P => UDP-MurNAc (M00995)
